Nitrogen metabolism in Bacteroides fragilis 1 (metagenomic species pangenome msp_0010)
Subsystem of Gut microbiome atlas model msp_0010, a genome-scale metabolic model of Bacteroides fragilis 1 (metagenomic species pangenome msp_0010). It holds 6 reactions.
The model file names no subsystems; reactions are grouped by the subsystem or pathway that their identifiers have in BiGG, VMH, KEGG or MetaCyc, so a group may be only a fragment of its pathway.

1. Carbonic acid hydro-lyase, EC 4.2.1.1
   H+ + H2CO3 <-> H2O + CO2  (cytosol)

2. Ammonia:(acceptor) oxidoreductase, EC 1.7.1.10, 1.7.99.1
   NADH + 2 H+ + Hydroxylamine -> H2O + NAD + NH3  (cytosol)

3. Nitrile aminohydrolase, EC 3.5.5.1, 3.5.5.2, 3.5.5.5, 3.5.5.7
   2 H2O + R-CN <-> NH3 + Carboxylic acid  (cytosol)

4. ATP:carbamate phosphotransferase, EC 2.7.2.2
   ADP + Carbamoylphosphate -> ATP + H+ + Carbamate  (cytosol)

5. ammonia:ferricytochrome-c oxidoreductase, EC 1.7.2.2
   2 H2O + NH3 + 6 Cytochrome c3+ -> 8 H+ + Nitrite + 6 Cytochrome c2+  (cytosol)

6. ethylnitronate:oxygen 2-oxidoreductase (nitrite-forming), EC 1.13.12.16
   O2 + FMNH2 + Ethylnitronate -> H2O + FMN + Acetaldehyde + Nitrite  (cytosol)